One subsystem of TBepi2754_SEED_model (celawson87/reverseEcology), a genome-scale metabolic model of an organism or community that the file does not name: 38 reactions and 26 genes.
The model file names no subsystems; reactions are grouped by the subsystem or pathway that their identifiers have in BiGG, VMH, KEGG or MetaCyc, so a group may be only a fragment of its pathway.

reaction | equation | compartment | EC | gene rule | PMID
Deoxyadenosine aminohydrolase | Deoxyadenosine + H+ + H2O -> NH3 + Deoxyinosine | cytosol_0 | 3.5.4.4 | kb|g.261652.CDS.566 | -
Deoxyinosine:orthophosphate ribosyltransferase | H+ + Deoxyinosine + Phosphate <-> HYXN + deoxyribose-1-phosphate | cytosol_0 | 2.4.2.4 | kb|g.261652.CDS.571 | -
IMP:pyrophosphate phosphoribosyltransferase | HYXN + PRPP -> IMP + PPi | cytosol_0 | 2.4.2.8 | kb|g.261652.CDS.1132 | -
IMP 1,2-hydrolase (decyclizing) | IMP + H2O <-> FAICAR | cytosol_0 | 3.5.4.10 | kb|g.261652.CDS.243 and kb|g.261652.CDS.243 | -
10-Formyltetrahydrofolate:5'-phosphoribosyl-5-amino-4- | 10-Formyltetrahydrofolate + AICAR <-> Tetrahydrofolate + FAICAR | cytosol_0 | 2.1.2.3 | kb|g.261652.CDS.243 and kb|g.261652.CDS.243 | -
10-Formyltetrahydrofolate:5'-phosphoribosylglycinamide | 10-Formyltetrahydrofolate + GAR <-> H+ + Tetrahydrofolate + N-Formyl-GAR | cytosol_0 | 2.1.2.2 | kb|g.261652.CDS.244 | -
5'-Phosphoribosylformylglycinamide:L-glutamine amido-ligase | ATP + H2O + L-Glutamine + N-Formyl-GAR -> H+ + 5'-Phosphoribosylformylglycinamidine + Phosphate + L-Glutamate + ADP | cytosol_0 | 6.3.5.3 | kb|g.261652.CDS.1203 and (kb|g.261652.CDS.1205 or kb|g.261652.CDS.1213) and kb|g.261652.CDS.1204 | -
2-(Formamido)-N1-(5-phosphoribosyl)acetamidine cyclo-ligase | ATP + 5'-Phosphoribosylformylglycinamidine <-> H+ + Phosphate + ADP + AIR | cytosol_0 | 6.3.3.1 | kb|g.261652.CDS.1210 | -
IMP:NAD+ oxidoreductase | IMP + H2O + NAD <-> H+ + XMP + NADH | cytosol_0 | 1.1.1.205 | kb|g.261652.CDS.1110 or kb|g.261652.CDS.253 or kb|g.261652.CDS.252 | -
Xanthosine-5'-phosphate:L-glutamine amido-ligase (AMP-forming) | ATP + XMP + H2O + L-Glutamine -> H+ + AMP + GMP + PPi + L-Glutamate | cytosol_0 | 6.3.5.2 | kb|g.261652.CDS.251 | -
ATP:(d)GMP phosphotransferase | ATP + GMP <-> ADP + GDP | cytosol_0 | 2.7.4.8 | kb|g.261652.CDS.126 | -
IMP:L-aspartate ligase (GDP-forming) | IMP + L-Aspartate + GTP -> 2 H+ + Phosphate + Adenylosuccinate + GDP | cytosol_0 | 6.3.4.4 | kb|g.261652.CDS.415 | -
inosine:orthophosphate ribosyltransferase | Inosine + H+ + Phosphate <-> Ribose 1-phosphate + HYXN | cytosol_0 | 2.4.2.15 | kb|g.261652.CDS.571 | -
Xanthosine:orthophosphate ribosyltransferase | H+ + Xanthosine + Phosphate <-> Ribose 1-phosphate + XAN | cytosol_0 | 2.4.2.1 | kb|g.261652.CDS.571 | -
XMP:pyrophosphate phosphoribosyltransferase | XAN + PRPP -> XMP + PPi | cytosol_0 | 2.4.2.22 | kb|g.261652.CDS.1132 | -
Adenosine:orthophosphate ribosyltransferase | H+ + Adenosine + Phosphate <-> Ribose 1-phosphate + Adenine | cytosol_0 | 2.4.2.1 | kb|g.261652.CDS.571 | -
AMP:pyrophosphate phosphoribosyltransferase | Adenine + PRPP -> AMP + PPi | cytosol_0 | 2.4.2.7 | kb|g.261652.CDS.1109 | -
Deoxyadenosine:orthophosphate ribosyltransferase | Deoxyadenosine + H+ + Phosphate <-> Adenine + deoxyribose-1-phosphate | cytosol_0 | 2.4.2.4 | kb|g.261652.CDS.571 | -
Deoxyguanosine:orthophosphate ribosyltransferase | H+ + Phosphate + Deoxyguanosine <-> Guanine + deoxyribose-1-phosphate | cytosol_0 | 2.4.2.4 | kb|g.261652.CDS.571 | -
GMP:pyrophosphate phosphoribosyltransferase | Guanine + PRPP -> GMP + PPi | cytosol_0 | 2.4.2.7 | kb|g.261652.CDS.1132 | -
guanosine:orthophosphate ribosyltransferase | H+ + Phosphate + Guanosine <-> Ribose 1-phosphate + Guanine | cytosol_0 | 2.4.2.15 | kb|g.261652.CDS.571 | -
ATP:GTP 3'-pyrophosphotransferase | ATP + GTP <-> AMP + Guanosine 5'-triphosphate,3'-diphosphate | cytosol_0 | 2.7.6.5 | kb|g.261652.CDS.777 | -
ATP:AMP phosphotransferase | dAMP + ATP <-> dADP + ADP | cytosol_0 | 2.7.4.3 | kb|g.261652.CDS.788 | -
ATP:nucleoside-diphosphate phosphatransferase | ATP + dADP <-> dATP + ADP | cytosol_0 | 2.7.4.6 | kb|g.261652.CDS.909 | -
ATP:adenosine 5'-phosphotransferase | ATP + Adenosine <-> AMP + ADP | cytosol_0 | 2.7.1.20 | kb|g.261652.CDS.1253 | -
Adenosine aminohydrolase | H+ + H2O + Adenosine -> Inosine + NH3 | cytosol_0 | 3.5.4.4 | kb|g.261652.CDS.566 | -
ATP:nucleoside-diphosphate phosphatransferase | ATP + IDP <-> ITP + ADP | cytosol_0 | 2.7.4.6 | kb|g.261652.CDS.909 | -
5-Phosphoribosylamine:pyrophosphate phosphoribosyltransferase | H2O + L-Glutamine + PRPP -> 5-Phosphoribosylamine + PPi + L-Glutamate | cytosol_0 | 2.4.2.14 | kb|g.261652.CDS.1211 | -
5-Phospho-D-ribosylamine:glycine ligase (ADP-forming) | ATP + 5-Phosphoribosylamine + Glycine -> H+ + GAR + Phosphate + ADP | cytosol_0 | 6.3.4.13 | kb|g.261652.CDS.414 | -
ATP:AMP phosphotransferase | AMP + ATP <-> 2 ADP | cytosol_0 | 2.7.4.3 | kb|g.261652.CDS.788 | -
1-(5-Phospho-D-ribosyl)-5-amino-4-imidazolecarboxylate carboxy-lyase | 5'-Phosphoribosyl-4-carboxy-5-aminoimidazole + H+ -> CO2 + AIR | cytosol_0 | 4.1.1.21 | kb|g.261652.CDS.230 or kb|g.261652.CDS.229 | -
ATP:(d)GMP phosphotransferase | dGMP + ATP <-> dGDP + ADP | cytosol_0 | 2.7.4.8 | kb|g.261652.CDS.126 | -
ATP:nucleoside-diphosphate phosphatransferase | ATP + dGDP <-> dGTP + ADP | cytosol_0 | 2.7.4.6 | kb|g.261652.CDS.909 | -
dGTP triphosphohydrolase | dGTP + H2O <-> H+ + Deoxyguanosine + Triphosphate | cytosol_0 | 3.1.5.1 | kb|g.261652.CDS.986 | -
ATP:nucleoside-diphosphate phosphatransferase | ATP + GDP <-> GTP + ADP | cytosol_0 | 2.7.4.6 | kb|g.261652.CDS.909 | -
ATP phosphohydrolase (protein-secreting) | ATP + H2O -> H+ + Phosphate + ADP | cytosol_0 | 3.6.3.50 | unknown gene | -
rxn04457 | H+ + 5-Hydroxy-2-oxo-4-ureido-2,5-dihydro-1H-imidazole-5-carboxylate -> CO2 + (R)-Allantoin | cytosol_0 | - | unknown gene | -
rxn04456 | H+ + 5-Hydroxy-2-oxo-4-ureido-2,5-dihydro-1H-imidazole-5-carboxylate -> Allantoin + CO2 | cytosol_0 | 4.1.1.- | unknown gene | -

Subsystem: Purine metabolism